One subsystem of AGORA2 Haemophilus influenzae PittII, a genome-scale metabolic model of Haemophilus influenzae PittII, version 2.01: 62 reactions and 25 genes.
Reactions are grouped by the subsystem they have in other AGORA2 strains.

- AMP + ATP ⇌ 2 ADP in the cytoplasm. Adenylate Kinase (EC 2.7.4.3), encoded by 374933.4.667_17.peg. Rhea 12976; KEGG R00127; MetaNetX MNXR95450.
- AMP + triphosphate(5-) ⇌ ADP + Diphosphate in the cytoplasm. adenylate kinase (Inorganic triphosphate) (EC 2.7.4.3), encoded by CGSHIII_RS06335. MetaNetX MNXR480.
- AMP + GTP ⇌ ADP + GDP in the cytoplasm. Adentylate Kinase (GTP) (EC 2.7.4.10, 2.7.4.4), encoded by 374933.4.667_17.peg. MetaNetX MNXR95452.
- ATP → 3,5-cyclic AMP(1-) + Diphosphate in the cytoplasm. Adenylate Cyclase (EC 4.6.1.1), encoded by CGSHIII_RS00605 or CGSHIII_RS00605. Rhea 15392; KEGG R00089; MetaNetX MNXR95444.
- ADPribose + H2O → AMP + 2 H+ + alpha-D-Ribose 5-phosphate in the cytoplasm. ADPribose Diphosphatase (EC 3.6.1.13), encoded by CGSHIII_RS06575. MetaNetX MNXR95480.
- L-aspartate + GTP + IMP → N6-(1,2-Dicarboxyethyl)-AMP + GDP + 2 H+ + phosphate in the cytoplasm. Adenylosuccinate Synthase (EC 6.3.4.4), encoded by 374933.4.1164.peg. Rhea 15756; KEGG R01135; MetaNetX MNXR95495.
- P(1),P(4)-bis(5-adenosyl) tetraphosphate(4-) + H2O → 2 ADP + 2 H+ in the cytoplasm. Ap4A hydrolase (EC 3.6.1.41), encoded by CGSHIII_RS07265. MetaNetX MNXR734.
- H2O + adenosine 3,5-bismonophosphate(4-) → AMP + phosphate in the cytoplasm. 3, 5-Bisphosphate Nucleotidase (EC 3.1.3.7, 3.1.3.97), encoded by CGSHIII_RS07300. Rhea 10043; KEGG R00188; MetaNetX MNXR96321.
- ATP + Cytidine → ADP + CMP + H+ in the cytoplasm. ATPcytidine 5-Phosphotransferase (EC 2.7.1.213, 2.7.1.48), encoded by CGSHIII_RS00470. Rhea 24677; KEGG R00513; MetaNetX MNXR97041.
- Cytidine + GTP → CMP + GDP + H+ in the cytoplasm. cytidine kinase (GTP) (EC 2.7.1.213, 2.7.1.48), encoded by CGSHIII_RS00470. Rhea 28165; KEGG R00517; MetaNetX MNXR97042.
- ATP + CMP ⇌ ADP + CDP in the cytoplasm. Cytidylate Kinase (CMP) (EC 2.7.4.14, 2.7.4.25), encoded by CGSHIII_RS04255. Rhea 11603; KEGG R00512; MetaNetX MNXR97047.
- AMP + CTP ⇌ ADP + CDP in the cytoplasm. adenylate kinase (CTP), encoded by 374933.4.667_17.peg.
- ATP + CDP ⇌ ADP + CTP in the cytoplasm. Nucleoside-Diphosphate Kinase (ATP:CDP) (EC 2.7.4.6), encoded by CGSHIII_RS08300. Rhea 25240; KEGG R00570; MetaNetX MNXR101936.
- CTP + H2O + H+ → Ammonium + UTP in the cytoplasm. dCTP deaminase (EC 3.5.4.13), encoded by CGSHIII_RS00465. MetaNetX MNXR82167.
- ATP + Ammonium + UTP → ADP + CTP + 2 H+ + phosphate in the cytoplasm. CTP Synthase (NH3) (EC 6.3.4.2), encoded by CGSHIII_RS09165. Rhea 16600; KEGG R00571; MetaNetX MNXR96944.
- CTP + Reduced thioredoxin → dCTP + H2O + Oxidized thioredoxin in the cytoplasm. ribonucleoside-triphosphate reductase (CTP) (EC 1.17.4.2), encoded by CGSHIII_RS02285. KEGG R02022; MetaNetX MNXR104076.
- AMP + dCTP ⇌ ADP + dCDP in the cytoplasm. adenylate kinase (dCTP), encoded by 374933.4.667_17.peg.
- ATP + dCMP ⇌ ADP + dCDP in the cytoplasm. Cytidylate Kinase (dCMP) (EC 2.7.4.13, 2.7.4.14, 2.7.4.25), encoded by CGSHIII_RS04255. Rhea 25097; KEGG R01665; MetaNetX MNXR97053.
- ATP + dCDP ⇌ ADP + dCTP in the cytoplasm. Nucleoside-Diphosphate Kinase (ATP:dCDP) (EC 2.7.4.6), encoded by CGSHIII_RS08300. Rhea 27681; KEGG R02326; MetaNetX MNXR101939.
- dCTP + H2O + H+ → dUTP + Ammonium in the cytoplasm. dCTP deaminase (EC 3.5.4.13), encoded by CGSHIII_RS00465. Rhea 22683; KEGG R02325; MetaNetX MNXR97201.
- AMP + dUTP ⇌ ADP + dUDP in the cytoplasm. adenylate kinase (dUTP), encoded by 374933.4.667_17.peg.
- ATP + dUDP ⇌ ADP + dUTP in the cytoplasm. Nucleoside-Diphosphate Kinase (ATP:dUDP) (EC 2.7.4.6), encoded by CGSHIII_RS08300. Rhea 28585; KEGG R02331; MetaNetX MNXR101938.
- Cytidine + UTP → CMP + H+ + UDP in the cytoplasm. UTPcytidine 5-phosphotransferase (EC 2.7.1.48), encoded by CGSHIII_RS00470. MetaNetX MNXR73672.
- ATP + UDP ⇌ ADP + UTP in the cytoplasm. Nucleoside-Diphosphate Kinase (ATP:UDP) (EC 2.7.4.6), encoded by 374933.4.227_16.peg. Rhea 25101; KEGG R00156; MetaNetX MNXR101935.
- Reduced thioredoxin + UTP → dUTP + H2O + Oxidized thioredoxin in the cytoplasm. ribonucleoside-triphosphate reductase (UTP) (EC 1.17.4.2), encoded by CGSHIII_RS02285. KEGG R02023; MetaNetX MNXR104079.
- AMP + UTP ⇌ ADP + UDP in the cytoplasm. Uridine triphosphate:AMP phosphotransferase (EC 2.7.4.10), encoded by 374933.4.667_17.peg. MetaNetX MNXR73615.
- CDP + Reduced thioredoxin → dCDP + H2O + Oxidized thioredoxin in the cytoplasm. Ribonucleoside-Diphosphate Reductase (CDP) (EC 1.17.4.1), encoded by CGSHIII_RS04320. KEGG R02024; MetaNetX MNXR104064.
- ATP + dGMP ⇌ ADP + dGDP in the cytoplasm. Deoxyguanylate Kinase (dGMP:ATP) (EC 2.7.4.12, 2.7.4.13, 2.7.4.8), encoded by CGSHIII_RS01900. Rhea 12700; KEGG R02090; MetaNetX MNXR97320.
- AMP + dGTP ⇌ ADP + dGDP in the cytoplasm. adenylate kinase (dGTP), encoded by 374933.4.667_17.peg.
- ATP + dGDP ⇌ ADP + dGTP in the cytoplasm. Nucleoside-Diphosphate Kinase (ATP:dGDP) (EC 2.7.4.6), encoded by CGSHIII_RS08300. Rhea 27693; KEGG R01857; MetaNetX MNXR96118.
- ATP + Deoxyuridine → ADP + dUMP + H+ in the cytoplasm. Deoxyuridine Kinase (ATP:Deoxyuridine) (EC 2.7.1.145, 2.7.1.21), encoded by CGSHIII_RS07185. Rhea 28209; KEGG R02099; MetaNetX MNXR97817.
- dUMP + 5,10-Methylenetetrahydrofolate → 7,8-Dihydrofolate + dTMP in the cytoplasm. Thymidylate Synthase (EC 2.1.1.45), encoded by 374933.4.194_20.peg. KEGG R02101; MetaNetX MNXR104889.
- ATP + dTMP → ADP + dTDP in the cytoplasm. DTMP Kinase (EC 2.7.4.12, 2.7.4.13, 2.7.4.9), encoded by CGSHIII_RS06850. Rhea 13520; KEGG R02094; MetaNetX MNXR97804.
- AMP + dTTP ⇌ ADP + dTDP in the cytoplasm. adenylate kinase (dTTP), encoded by 374933.4.667_17.peg.
- ATP + dTDP ⇌ ADP + dTTP in the cytoplasm. Nucleoside-Diphosphate Kinase (ATP:dTDP) (EC 2.7.4.6), encoded by CGSHIII_RS08300. Rhea 27685; KEGG R02093; MetaNetX MNXR101937.
- Deoxyuridine + phosphate ⇌ 2-Deoxy-D-ribose 1-phosphate + uracil in the cytoplasm. Deoxyuridine Phosphorylase (EC 2.4.2.1, 2.4.2.2, 2.4.2.3, 2.4.2.4), encoded by CGSHIII_RS07135. Rhea 22827; KEGG R02484; MetaNetX MNXR97818.
- H2O + IMP + NAD+ → H+ + NADH + Xanthosine 5-phosphate in the cytoplasm. IMP Dehydrogenase (EC 1.1.1.205), encoded by 374933.4.1775_19.peg. Rhea 11711; KEGG R01130; MetaNetX MNXR100830.
- ATP + L-glutamine + H2O + Xanthosine 5-phosphate → AMP + L-glutamate + GMP + 2 H+ + Diphosphate in the cytoplasm. GMP Synthase (EC 6.3.5.2), encoded by 374933.4.1776_17.peg. Rhea 11683; KEGG R01231; MetaNetX MNXR100384.
- ATP + GMP ⇌ ADP + GDP in the cytoplasm. Guanylate Kinase (GMP:ATP) (EC 2.7.4.8), encoded by CGSHIII_RS01900. Rhea 20783; KEGG R00332; MetaNetX MNXR100144.
- dATP + GMP ⇌ dADP + GDP in the cytoplasm. guanylate kinase (GMPdATP) (EC 2.7.4.8), encoded by CGSHIII_RS01900. MetaNetX MNXR69139.
- AMP + dATP ⇌ ADP + dADP in the cytoplasm. adenylate kinase (dATP), encoded by 374933.4.667_17.peg.
- ATP + dADP ⇌ ADP + dATP in the cytoplasm. Nucleoside-Diphosphate Kinase (ATP:dADP) (EC 2.7.4.6), encoded by CGSHIII_RS08300. Rhea 27677; KEGG R01137; MetaNetX MNXR101940.
- ATP + dAMP(2-) ⇌ ADP + dADP in the cytoplasm. ATP:AMP Phosphotransferase Ec:2.7.4.11, encoded by CGSHIII_RS06335. MetaNetX MNXR68634.
- GMP + H2O → Guanosine + phosphate in the cytoplasm. 5-Nucleotidase (GMP) (EC 3.1.3.5), encoded by CGSHIII_RS01785. Rhea 27717; KEGG R01227; MetaNetX MNXR100381.
- H2O + Xanthosine 5-phosphate → phosphate + xanthosine in the cytoplasm. 5-Nucleotidase (XMP) (EC 3.1.3.5), encoded by CGSHIII_RS01785. Rhea 28533; KEGG R02719; MetaNetX MNXR102029.
- phosphate + xanthosine ⇌ alpha-D-Ribose 1-phosphate + Xanthine in the cytoplasm. Purine-Nucleoside Phosphorylase (Xanthosine) (EC 2.4.2.-, 2.4.2.1), encoded by CGSHIII_RS07135. Rhea 27641; KEGG R02297; MetaNetX MNXR103349.
- Adenosine + phosphate ⇌ Adenine + alpha-D-Ribose 1-phosphate in the cytoplasm. Purine-Nucleoside Phosphorylase (Adenosine) (EC 2.4.2.1), encoded by CGSHIII_RS07135. Rhea 27645; KEGG R01561; MetaNetX MNXR103343.
- ATP + GDP ⇌ ADP + GTP in the cytoplasm. Nucleoside-Diphosphate Kinase (ATP:GDP) (EC 2.7.4.6), encoded by CGSHIII_RS08300. Rhea 27689; KEGG R00330; MetaNetX MNXR96119.
- dAMP(2-) + H2O → 2-deoxyadenosine + phosphate in the cytoplasm. 5-Nucleotidase (dAMP) (EC 3.1.3.5, 3.1.3.89), encoded by CGSHIII_RS01785. Rhea 29374; KEGG R02088; MetaNetX MNXR102036.
- AMP + H2O → Adenosine + phosphate in the cytoplasm. 5-Nucleotidase (AMP) (EC 3.1.3.5), encoded by CGSHIII_RS01785. Rhea 29378; KEGG R00183; MetaNetX MNXR102037.
- dGMP + H2O → Deoxyguanosine + phosphate in the cytoplasm. 5-Nucleotidase (dGMP) (EC 3.1.3.5, 3.1.3.89), encoded by CGSHIII_RS01785. Rhea 29382; KEGG R01968; MetaNetX MNXR102038.
- H2O + Guanosine 3,5-bis(diphosphate) → GDP + Diphosphate in the cytoplasm. guanosine-3,5-bis(diphosphate) 3-diphosphatase (EC 3.1.7.2), encoded by CGSHIII_RS01890. MetaNetX MNXR69771.
- ADP + Reduced thioredoxin → dADP + H2O + Oxidized thioredoxin in the cytoplasm. Ribonucleoside-Diphosphate Reductase (ADP) (EC 1.17.4.1), encoded by CGSHIII_RS04320. KEGG R02017; MetaNetX MNXR104060.
- GDP + Reduced thioredoxin → dGDP + H2O + Oxidized thioredoxin in the cytoplasm. Ribonucleoside-Diphosphate Reductase (GDP) (EC 1.17.4.1), encoded by CGSHIII_RS04320. KEGG R02019; MetaNetX MNXR104062.
- Reduced thioredoxin + UDP → dUDP + H2O + Oxidized thioredoxin in the cytoplasm. Ribonucleoside-Diphosphate Reductase (UDP) (EC 1.17.4.1), encoded by CGSHIII_RS04320. KEGG R02018; MetaNetX MNXR104066.
- ATP + Reduced thioredoxin → dATP + H2O + Oxidized thioredoxin in the cytoplasm. ribonucleoside-triphosphate reductase (ATP) (EC 1.17.4.2), encoded by CGSHIII_RS02285. KEGG R02014; MetaNetX MNXR104070.
- GTP + Reduced thioredoxin → dGTP + H2O + Oxidized thioredoxin in the cytoplasm. ribonucleoside-triphosphate reductase (GTP) (EC 1.17.4.2), encoded by CGSHIII_RS02285. KEGG R02020; MetaNetX MNXR104073.
- ATP + H+ + sulfate → 5-adenylyl sulfate(2-) + Diphosphate in the cytoplasm. Sulfate Adenylyltransferase (EC 2.7.7.4), no gene assigned. KEGG R00529; MetaNetX MNXR104240.
- ATP + Thymidine → ADP + dTMP + H+ in the cytoplasm. Thymidine Kinase (ATP:Thymidine) (EC 2.7.1.145, 2.7.1.21), encoded by CGSHIII_RS07185. KEGG R01567; MetaNetX MNXR104885.
- ATP + UMP → ADP + UDP in the cytoplasm. uridylate kinase (UMP) (EC 2.7.4.22), encoded by 374933.4.41_15.peg.
- Cytidine + ITP(3-) → CMP + H+ + IDP(3-) in the cytoplasm. ITPcytidine 5-phosphotransferase (EC 2.7.4.14), encoded by CGSHIII_RS04255. MetaNetX MNXR73711.
- ATP + IDP(3-) ⇌ ADP + ITP(3-) in the cytoplasm. Nucleoside-Diphosphate Kinase (ATP:IDP) (EC 2.7.4.6), encoded by CGSHIII_RS08300. Rhea 30350; KEGG R00722; MetaNetX MNXR101941.

Genes: 374933.4.667_17.peg, CGSHIII_RS06335, CGSHIII_RS00605, CGSHIII_RS06575, 374933.4.1164.peg, CGSHIII_RS07265, CGSHIII_RS07300, CGSHIII_RS09165, CGSHIII_RS00470, CGSHIII_RS04255, CGSHIII_RS00465, CGSHIII_RS01900, CGSHIII_RS06850, CGSHIII_RS07185, CGSHIII_RS07135, 374933.4.1776_17.peg, 374933.4.1775_19.peg, CGSHIII_RS08300, 374933.4.227_16.peg, CGSHIII_RS01785, CGSHIII_RS01890, CGSHIII_RS04320, CGSHIII_RS02285, 374933.4.194_20.peg, 374933.4.41_15.peg

Subsystem: Nucleotide interconversion